Alternate Carbon Metabolism in Escherichia coli str. K-12 substr. MG1655
Subsystem of iML1515_NMN_ED_anaerobic (SystemsBioinformatics/CatProductsAnalysis), a genome-scale metabolic model of Escherichia coli str. K-12 substr. MG1655. It holds 232 reactions and 231 genes.
The model file names no subsystems; reactions are grouped by the subsystem or pathway that their identifiers have in BiGG, VMH, KEGG or MetaCyc, so a group may be only a fragment of its pathway.

- Alpha-D-Ribose 1-phosphate <-> Alpha-D-Ribose 5-phosphate in the cytosol. Phosphopentomutase (EC 5.4.2.7, 5.4.2.2), encoded by deoB.
- H2O + Alpha-D-Ribose 5-phosphate -> Phosphate + D-Ribose in the cytosol. Ribose 5-phosphate phosphatase, encoded by ybiV or yqaB or umpH or hxpA or yidA.
- ATP + D-Ribose -> ADP + H+ + Alpha-D-Ribose 5-phosphate in the cytosol. Ribokinase (EC 2.7.1.15), encoded by rbsK.
- D-Ribulose 5-phosphate <-> D-Arabinose 5-phosphate in the cytosol. Arabinose-5-phosphate isomerase (EC 5.3.1.13), encoded by kdsD or gutQ.
- L-Rhamnose <-> L-Rhamnulose in the cytosol. L-rhamnose isomerase (EC 5.3.1.14), encoded by rhaA.
- ATP + L-Rhamnulose -> ADP + H+ + L-Rhamnulose 1-phosphate in the cytosol. Rhamnulokinase (EC 2.7.1.5), encoded by rhaB.
- L-Rhamnulose 1-phosphate <-> Dihydroxyacetone phosphate + L-Lactaldehyde in the cytosol. Rhamnulose-1-phosphate aldolase (EC 4.1.2.19), encoded by rhaD.
- D-Tagatose 1,6-biphosphate <-> Dihydroxyacetone phosphate + Glyceraldehyde 3-phosphate in the cytosol. Tagatose-bisphosphate aldolase (EC 4.1.2.40), encoded by (kbaZ and kbaY) or (gatZ and gatY).
- Glycerol 3-phosphate + NADP+ <-> Dihydroxyacetone phosphate + H+ + NADPH in the cytosol. Glycerol-3-phosphate dehydrogenase (NADP) (EC 1.1.1.94), encoded by gpsA.
- L-Fuculose 1-phosphate <-> Dihydroxyacetone phosphate + L-Lactaldehyde in the cytosol. L-fuculose 1-phosphate aldolase (EC 4.1.2.17), encoded by ygbL or fucA.
- Dihydroxyacetone phosphate + H2O -> Dihydroxyacetone + Phosphate in the cytosol. Alkaline phosphatase (EC 3.1.3.2, 3.1.3.1), encoded by yqaB.
- Dihydroxyacetone + Phosphoenolpyruvate -> Dihydroxyacetone phosphate + Pyruvate in the cytosol. Dihydroxyacetone phosphotransferase (EC 2.7.1.121), encoded by dhaK and dhaM and ptsI and ptsH and dhaL.
- 2-Dehydro-3-deoxy-D-galactonate 6-phosphate <-> Glyceraldehyde 3-phosphate + Pyruvate in the cytosol. 2-dehydro-3-deoxy-6-phosphogalactonate aldolase (EC 4.1.2.21, 4.1.2.55), encoded by dgoA.
- Glyceraldehyde 3-phosphate + H2O -> D-Glyceraldehyde + Phosphate in the cytosol. Glyceraldehyde-3-phosphate phosphatase, encoded by hxpB.
- D-Glyceraldehyde + H+ + NADH <-> Glycerol + NAD+ in the cytosol. Alcohol dehydrogenase (glycerol) (EC 1.1.1.72, 1.1.1.21), encoded by adhP or adhE.
- ATP + Glycerol -> ADP + Glycerol 3-phosphate + H+ in the cytosol. Glycerol kinase (EC 2.7.1.30), encoded by glpK.
- Glycerol 3-phosphate + H2O -> Glycerol + Phosphate in the cytosol. Glycerol-3-phosphatase (EC 3.1.3.2, 3.1.3.21), encoded by ybiV or umpH.
- Glycerol + NAD+ -> Dihydroxyacetone + H+ + NADH in the cytosol. Glycerol dehydrogenase (EC 1.1.1.6), encoded by gldA.
- Methylisocitrate <-> Pyruvate + Succinate in the cytosol. Methylisocitrate lyase (EC 4.1.3.30), encoded by prpB.
- 2-dehydro-3-deoxy-D-arabinonate <-> Glycolaldehyde + Pyruvate in the cytosol. 2-dehydro-3-deoxy-D-arabinonate Aldolase, encoded by yjhH or yagE.
- 2-dehydro-3-deoxy-L-rhamnonate <-> L-Lactaldehyde + Pyruvate in the cytosol. 2-keto-3-deoxy-L-rhamnonate aldolase, encoded by yfaU.
- H+ + L-Lactaldehyde + NADH <-> (S)-Propane-1,2-diol + NAD+ in the cytosol. Lacaldehyde reductase (S-propane-1,2-diol forming) (EC 1.1.1.77), encoded by fucO.
- H2O + L-Lactaldehyde + NAD+ -> 2 H+ + L-Lactate + NADH in the cytosol. Lactaldehyde dehydrogenase (EC 1.2.1.22), encoded by aldA.
- H+ + L-Lactaldehyde + NADPH -> (S)-Propane-1,2-diol + NADP+ in the cytosol. Lacaldehyde reductase (S-propane-1,2-diol forming), encoded by yahK.
- Propanoyl-CoA + Succinate -> Propionate (n-C3:0) + Succinyl-CoA in the cytosol. Propanoyl-CoA: succinate CoA-transferase (EC 2.8.3.1), encoded by scpC.
- ATP + CoA + Propionate (n-C3:0) -> ADP + Phosphate + Propanoyl-CoA in the cytosol. Acetate-CoA ligase (ADP-forming) (EC 6.2.1.13), encoded by acs or prpE.
- Phosphate + Propanoyl-CoA -> CoA + Propanoyl phosphate in the cytosol. Phosphate acetyltransferase (EC 2.3.1.8, 2.3.1.222), encoded by pta.
- ADP + Propanoyl phosphate <-> ATP + Propionate (n-C3:0) in the cytosol. Propionate kinase (EC 2.7.2.15), encoded by tdcD.
- H2O + Oxaloacetate + Propanoyl-CoA -> 2-Methylcitrate + CoA + H+ in the cytosol. 2-methylcitrate synthase (EC 2.3.3.5), encoded by prpC.
- 2-Methylcitrate -> Cis-2-Methylaconitate + H2O in the cytosol. 2-methylcitrate dehydratase (EC 4.2.1.79), encoded by prpD.
- Cis-2-Methylaconitate + H2O <-> Methylisocitrate in the cytosol. 2-methylisocitrate dehydratase (EC 4.2.1.99), encoded by acnB.
- NADP+ + Propanoyl-CoA <-> H+ + NADPH + Propenoyl-CoA in the cytosol. Propanoyl-CoA:NADP+ 2-oxidoreductase (EC 1.3.1.-, 1.3.1.84), encoded by yhdH.
- Succinyl-CoA -> (S)-Methylmalonyl-CoA in the cytosol. Methylmalonyl-CoA mutase, encoded by scpA.
- H+ + (S)-Methylmalonyl-CoA -> CO2 + Propanoyl-CoA in the cytosol. Methylmalonyl-CoA decarboxylase (EC 4.1.1.9, 4.1.1.41), encoded by scpB.
- L-tartrate -> H2O + Oxaloacetate in the cytosol. L(+)-tartrate dehydratase (EC 4.2.1.32), encoded by ttdB and ttdA.
- D-Mannonate -> 2-Dehydro-3-deoxy-D-gluconate + H2O in the cytosol. D-mannonate hydrolyase (EC 4.2.1.8), encoded by uxuA.
- 2-Dehydro-3-deoxy-D-gluconate + ATP -> 2-Dehydro-3-deoxy-D-gluconate 6-phosphate + ADP + H+ in the cytosol. 2-dehydro-3-deoxygluconokinase (EC 2.7.1.45, 2.7.1.178), encoded by kdgK.
- D-Altronate -> 2-Dehydro-3-deoxy-D-gluconate + H2O in the cytosol. Altronate hydrolase (EC 4.2.1.7), encoded by uxaA.
- D-Mannose 1-phosphate <-> D-Mannose 6-phosphate in the cytosol. Phosphomannomutase (EC 5.4.2.8), encoded by cpsG.
- D-Mannose 6-phosphate <-> D-Fructose 6-phosphate in the cytosol. Mannose-6-phosphate isomerase (EC 5.3.1.8), encoded by manA.
- NAD+ + D-Sorbitol 6-phosphate <-> D-Fructose 6-phosphate + H+ + NADH in the cytosol. Sorbitol-6-phosphate dehydrogenase (EC 1.1.1.140), encoded by srlD.
- D-Mannitol 1-phosphate + NAD+ <-> D-Fructose 6-phosphate + H+ + NADH in the cytosol. Mannitol-1-phosphate 5-dehydrogenase (EC 1.1.1.17), encoded by mtlD.
- D-Fructose 6-phosphate + H2O -> D-Fructose + Phosphate in the cytosol. D-fructose 6-phosphate phosphatase, encoded by ybiV or yidA or yqaB or hxpA or yigL.
- D-Glucose <-> D-Fructose in the cytosol. Xylose isomerase (EC 5.3.1.5), encoded by xylA.
- ATP + D-Fructose -> ADP + D-Fructose 6-phosphate + H+ in the cytosol. Hexokinase (D-fructose:ATP) (EC 2.7.1.1, 2.7.1.4), encoded by mak.
- Allulose 6-phosphate <-> D-Fructose 6-phosphate in the cytosol. Allulose 6-phosphate epimerase (EC 5.1.3.-), encoded by alsE.
- H2O + D-Mannose 6-phosphate -> D-Mannose + Phosphate in the cytosol. Mannose 6-phosphate phosphatase, encoded by ybiV or hxpB or yidA or yigL.
- ATP + D-Mannose -> ADP + H+ + D-Mannose 6-phosphate in the cytosol. Hexokinase (D-mannose:ATP) (EC 2.7.1.1, 2.7.1.7), no gene assigned.
- UDPglucose <-> UDPgalactose in the cytosol. UDPglucose 4-epimerase (EC 5.1.3.2), encoded by galE.
- Alpha-D-Galactose 1-phosphate + UDPglucose <-> D-Glucose 1-phosphate + UDPgalactose in the cytosol. UDPglucose--hexose-1-phosphate uridylyltransferase (EC 2.7.7.12), encoded by galT.
- D-Glucose 1-phosphate <-> D-Glucose 6-phosphate in the cytosol. Phosphoglucomutase (EC 5.4.2.2, 5.4.2.8, 5.4.2.5), encoded by yqaB or pgm or ycjU.
- D-Glucose 6-phosphate + UDPglucose -> H+ + Alpha,alpha'-Trehalose 6-phosphate + UDP in the cytosol. Alpha,alpha-trehalose-phosphate synthase (UDP-forming) (EC 2.4.1.15), encoded by otsA.
- H2O + Alpha,alpha'-Trehalose 6-phosphate -> D-Glucose 6-phosphate + D-Glucose in the cytosol. Trehalose-6-phosphate hydrolase (EC 3.2.1.93, 3.2.1.122), encoded by treC.
- Fructoselysine Phosphate + H2O <-> D-Glucose 6-phosphate + L-Lysine in the cytosol. Fructoselysine phosphate deglycase, encoded by frlB.
- Acetyl-CoA + D-Glucose <-> 6-Acetyl-D-glucose + CoA in the cytosol. D-glucose O-acetyltransferase (EC 2.3.1.79), encoded by maa.
- H2O + Alpha,alpha'-Trehalose 6-phosphate -> Phosphate + Trehalose in the cytosol. Trehalose-phosphatase (EC 3.1.3.12), encoded by otsB.
- H2O + Trehalose -> 2 D-Glucose in the cytosol. Alpha,alpha-trehalase (EC 3.2.1.28), encoded by treF.
- Maltoheptaose + Phosphate <-> D-Glucose 1-phosphate + Maltohexaose in the cytosol. Maltodextrin phosphorylase (maltoheptaose) (EC 2.4.1.1), encoded by malP.
- Maltohexaose + Phosphate <-> D-Glucose 1-phosphate + Maltopentaose in the cytosol. Maltodextrin phosphorylase (maltohexaose) (EC 2.4.1.1), encoded by malP.
- Maltopentaose + Phosphate <-> D-Glucose 1-phosphate + Maltotetraose in the cytosol. Maltodextrin phosphorylase (maltopentaose) (EC 2.4.1.1), encoded by malP.
- H2O + Maltotetraose -> D-Glucose + Maltotriose in the cytosol. Maltodextrin glucosidase (maltotetraose), encoded by malZ.
- H2O + Maltotriose -> D-Glucose + Maltose in the cytosol. Maltodextrin glucosidase (maltotriose) (EC 3.2.1.20), encoded by malZ.
- Maltose + Maltopentaose -> D-Glucose + Maltohexaose in the cytosol. Amylomaltase (maltopentaose) (EC 2.4.1.25), encoded by malQ.
- H2O + Maltohexaose -> D-Glucose + Maltopentaose in the cytosol. Maltodextrin glucosidase (maltohexaose) (EC 3.2.1.20), encoded by malZ.
- H2O + Maltopentaose -> D-Glucose + Maltotetraose in the cytosol. Maltodextrin glucosidase (maltopentaose) (EC 3.2.1.20, 3.2.1.74), encoded by malZ.
- Maltose + Maltotetraose -> D-Glucose + Maltopentaose in the cytosol. Amylomaltase (maltotetraose) (EC 2.4.1.25), encoded by malQ.
- Maltose + Maltohexaose -> D-Glucose + Maltoheptaose in the cytosol. Amylomaltase (maltohexaose) (EC 2.4.1.25), encoded by malQ.
- H2O + Maltoheptaose -> D-Glucose + Maltohexaose in the cytosol. Maltodextrin glucosidase (maltoheptaose) (EC 3.2.1.20), encoded by malZ.
- Maltose + Maltotriose -> D-Glucose + Maltotetraose in the cytosol. Amylomaltase (maltotriose) (EC 2.4.1.25), encoded by malQ.
- Acetyl-CoA + Maltose <-> Acetyl-maltose + CoA in the cytosol. Maltose O-acetyltransferase (EC 2.3.1.79), encoded by maa.
- H2O + Lactose -> D-Galactose + D-Glucose in the cytosol. B-galactosidase (EC 3.2.1.23, 3.2.1.108), encoded by lacZ.
- ATP + D-Galactose <-> ADP + Alpha-D-Galactose 1-phosphate + H+ in the cytosol. Galactokinase (EC 2.7.1.6), encoded by galK.
- D-Xylose <-> D-Xylulose in the cytosol. Xylose isomerase (EC 5.3.1.5), encoded by xylA.
- ATP + D-Xylulose -> ADP + H+ + D-Xylulose 5-phosphate in the cytosol. Xylulokinase (EC 2.7.1.17), encoded by araB or xylB.
- L-Ribulose 5-phosphate <-> D-Xylulose 5-phosphate in the cytosol. L-ribulose-phosphate 4-epimerase (EC 5.1.3.4), encoded by araD or ulaF or sgbE.
- Butanal + H2O + NAD+ -> Butyrate (n-C4:0) + 2 H+ + NADH in the cytosol. Aldehyde dehydrogenase (butanal, NAD), no gene assigned.
- Acetyl-CoA + Butyrate (n-C4:0) -> Acetate + Butanoyl-CoA in the cytosol. Acetyl-CoA:butyrate-CoA transferase (EC 2.8.3.8), encoded by atoA and atoD.
- Trans-Cinnamate + H+ + NADH + O2 -> Cis-3-(3-carboxyethenyl)-3,5-cyclohexadiene-1,2-diol + NAD+ in the cytosol. Cinnamate dioxygenase (EC 1.14.12.19), encoded by hcaD and hcaE and hcaC and hcaF.
- Cis-3-(3-carboxyethenyl)-3,5-cyclohexadiene-1,2-diol + NAD+ -> 2,3-dihydroxicinnamic acid + H+ + NADH in the cytosol. 2,3-dihydroxycinnamate dehydrogenase (EC 1.3.1.87), encoded by hcaB.
- 2,3-dihydroxicinnamic acid + O2 -> H+ + 2-hydroxy-6-ketononatrienedioate in the cytosol. 2,3-dihydroxycinnamate 1,2-dioxygenase (EC 1.13.11.16), encoded by mhpB.
- H2O + 2-hydroxy-6-ketononatrienedioate -> Fumarate + H+ + 2-Oxopent-4-enoate in the cytosol. 2-hydroxy-6-ketononotrienedioate hydrolase (EC 3.7.1.14), encoded by mhpC.
- H2O + 2-Oxopent-4-enoate -> 4-Hydroxy-2-oxopentanoate in the cytosol. 2-oxopent-4-enoate hydratase (EC 4.2.1.80), encoded by mhpD.
- 4-Hydroxy-2-oxopentanoate -> Acetaldehyde + Pyruvate in the cytosol. 4-hydroxy-2-oxopentanoate aldolase (EC 4.1.3.39, 4.1.2.n4), encoded by mhpE.
- Acetaldehyde + H2O + NADP+ -> Acetate + 2 H+ + NADPH in the cytosol. Aldehyde dehydrogenase (acetaldehyde, NADP) (EC 1.2.1.4, 1.2.1.-, 1.2.1.5), encoded by aldB or yqhD or yghA or ybbO or ahr.
- Galactitol 1-phosphate + NAD+ <-> H+ + NADH + D-Tagatose 6-phosphate in the cytosol. Galactitol-1-phosphate dehydrogenase (EC 1.1.1.251), encoded by gatD.
- ATP + D-Tagatose 6-phosphate -> ADP + H+ + D-Tagatose 1,6-biphosphate in the cytosol. Phosphofructokinase (EC 2.7.1.11, 2.7.1.144, 2.7.1.56), encoded by pfkA.
- D-Mannonate + NAD+ <-> D-Fructuronate + H+ + NADH in the cytosol. Mannonate oxidoreductase (EC 1.1.1.57), encoded by uxuB.
- D-Glucuronate <-> D-Fructuronate in the cytosol. Glucuronate isomerase (D-glucuronate) (EC 5.3.1.12), encoded by uxaC.
- D-Altronate + NAD+ <-> H+ + NADH + D-Tagaturonate in the cytosol. Tagaturonate reductase (EC 1.1.1.58), encoded by uxaB.
- D-Galacturonate <-> D-Tagaturonate in the cytosol. Glucuronate isomerase (D-galacturonate) (EC 5.3.1.12), encoded by uxaC.
- 2-Phosphoglycolate + H2O -> Glycolate + Phosphate in the cytosol. Phosphoglycolate phosphatase (EC 3.1.3.18), encoded by gph.
- Glycolate + Ubiquinone-8 -> Glyoxylate + Ubiquinol-8 in the cytosol. Glycolate oxidase, encoded by glcD and glcE and glcF.
- Glycolate + Menaquinone 8 -> Glyoxylate + Menaquinol 8 in the cytosol. Glycolate oxidase, encoded by glcD and glcE and glcF.
- 2-Demethylmenaquinone 8 + Glycolate -> 2-Demethylmenaquinol 8 + Glyoxylate in the cytosol. Glycolate oxidase, encoded by glcD and glcE and glcF.
- 2,5-diketo-D-gluconate + H+ + NADPH -> 5-Dehydro-D-gluconate + NADP+ in the cytosol. 2,5-diketo-D-gluconate reductase (NADPH) (EC 1.1.1.215), encoded by ghrB.
- 5-Dehydro-D-gluconate + H+ + NADH <-> L-Idonate + NAD+ in the cytosol. L-idonate 5-dehydrogenase (EC 1.1.1.264, 1.1.1.366), encoded by idnD.
- 5-Dehydro-D-gluconate + H+ + NADPH -> L-Idonate + NADP+ in the cytosol. L-indonate 5-dehydrogenase (NADP) (EC 1.1.1.264), encoded by idnD.
- 5-Dehydro-D-gluconate + H+ + NADPH -> D-Gluconate + NADP+ in the cytosol. 5-dehydro-D-gluconate reductase (EC 1.1.1.69), encoded by idnO.
- ATP + D-Gluconate -> 6-Phospho-D-gluconate + ADP + H+ in the cytosol. Gluconokinase (EC 2.7.1.12), encoded by gntK or idnK.
- 6-Phospho-D-gluconate + H2O -> D-Gluconate + Phosphate in the cytosol. Phosphogluconate phosphatase, encoded by yieH or yqaB.
- D-Gluconate + NAD+ <-> 5-Dehydro-D-gluconate + H+ + NADH in the cytosol. 5-keto-D-gluconate 5-reductase, encoded by kduD or idnO.
- Adenosine + H2O -> Adenine + D-Ribose in the cytosol. Adenosine hydrolase (EC 3.2.2.8, 3.2.2.7, 3.2.2.1), encoded by rihC.
- ATP + D-Fructose 1-phosphate -> ADP + D-Fructose 1,6-bisphosphate + H+ in the cytosol. Fructose-1-phosphate kinase (EC 2.7.1.56), encoded by fruK.
- 2,3-Dioxo-L-gulonate + H+ + NADH -> 3-Dehydro-L-gulonate + NAD+ in the cytosol. 2,3 dioxo-L-gulonate reductase (EC 1.1.1.130), encoded by yiaK.
- 3-Dehydro-L-gulonate + ATP -> 3-keto-L-gulonate-6-phosphate + ADP + H+ in the cytosol. 3-keto-L-gulonate kinase (EC 2.7.1.53), encoded by lyxK.
- 3-keto-L-gulonate-6-phosphate + H+ -> CO2 + L-Xylulose 5-phosphate in the cytosol. 3-keto-L-gulonate 6-phosphate decarboxylase (EC 4.1.1.85), encoded by ulaD or sgbH.
- L-Xylulose 5-phosphate -> L-Ribulose 5-phosphate in the cytosol. L-xylulose 5-phosphate 3-epimerase (EC 5.-.-.-, 5.1.3.22), encoded by ulaE or sgbU.
- 2,5-diketo-D-gluconate + H+ + NADPH -> 2-Dehydro-L-gulonate + NADP+ in the cytosol. 2,5-diketo-D-gluconate reductase, encoded by dkgA or dkgB.
- 2-Dehydro-L-gulonate + H+ + NADH -> L-Idonate + NAD+ in the cytosol. 2-dehydro-L-gulonate reductase (NADH), encoded by ghrB.
- 2-Dehydro-L-gulonate + H+ + NADPH -> L-Idonate + NADP+ in the cytosol. 2-dehydro-L-gulonate reductase (NADPH), encoded by ghrB.
- 2-Dehydro-L-gulonate + H+ + NADH -> D-Gluconate + NAD+ in the cytosol. 2-Dehydro-L-gulonate reductase to gluconate (NADH), encoded by ghrB.
- 2-Dehydro-L-gulonate + H+ + NADPH -> D-Gluconate + NADP+ in the cytosol. 2-Dehydro-L-gulonate reductase to gluconate (NADPH), encoded by ghrB.
- L-Arabinose <-> L-Ribulose in the cytosol. L-arabinose isomerase (EC 5.3.1.4, 5.3.1.5), encoded by araA.
- ATP + L-Ribulose -> ADP + H+ + L-Ribulose 5-phosphate in the cytosol. L-ribulokinase (L-ribulose) (EC 2.7.1.16), encoded by araB.
- H2O + Melibiose -> D-Galactose + D-Glucose in the cytosol. A-galactosidase (melibiose) (EC 3.2.1.22), encoded by melA.
- L-Fucose <-> L-fuculose in the cytosol. L-fucose isomerase (EC 5.3.1.3), encoded by fucI.
- ATP + L-fuculose -> ADP + L-Fuculose 1-phosphate + H+ in the cytosol. L-fuculokinase (EC 2.7.1.51), encoded by fucK.
- 3-(3-hydroxy-phenyl)propionate + H+ + NADH + O2 -> 3-(2,3-Dihydroxyphenyl)propanoate + H2O + NAD+ in the cytosol. 3-(3-hydroxy-phenyl)propionate hydroxylase (EC 1.14.13.127), encoded by mhpA.
- 3-(2,3-Dihydroxyphenyl)propanoate + O2 -> H+ + 2-Hydroxy-6-oxonona-2,4-diene-1,9-dioate in the cytosol. 2,3-dihydroxypheylpropionate 1,2-dioxygenase (EC 1.13.11.16), encoded by mhpB.
- H2O + 2-Hydroxy-6-oxonona-2,4-diene-1,9-dioate -> H+ + 2-Oxopent-4-enoate + Succinate in the cytosol. 2-hydroxy-6-ketonona-2,4-dienedioic acid hydrolase (EC 3.7.1.14), encoded by mhpC.
- L-ascorbate-6-phosphate + H2O -> 3-keto-L-gulonate-6-phosphate + H+ in the cytosol. L-ascorbate 6-phosphate lactonase (EC 3.1.1.-), encoded by ulaG.
- H2O + 2(alpha-D-Mannosyl-6-phosphate)-D-glycerate -> (R)-Glycerate + D-Mannose 6-phosphate in the cytosol. 2-O-alpha-mannosyl-6-phosphate-D-glycerate hydrolase (EC 3.2.1.170), encoded by mngB.
- 2-Hydroxy-3-oxopropanoate + H+ + NADH <-> (R)-Glycerate + NAD+ in the cytosol. Tartronate semialdehyde reductase (EC 1.1.1.60), encoded by glxR or garR.
- NAD+ + (-)-Ureidoglycolate -> H+ + NADH + Oxalureate in the cytosol. Ureidoglycolate dehydrogenase (EC 1.1.1.154, 1.1.1.350), encoded by allD.
- N-acetylmuramate 6-phosphate + H2O -> N-Acetyl-D-glucosamine 6-phosphate + D-Lactate in the cytosol. N-acetylmuramate 6-phosphate hydrolase (EC 4.2.1.126), encoded by murQ.
- N-Acetyl-D-glucosamine 6-phosphate + H2O -> Acetate + D-Glucosamine 6-phosphate in the cytosol. N-acetylglucosamine-6-phosphate deacetylase (EC 3.5.1.25), encoded by nagA.
- D-Glucosamine 6-phosphate + H2O -> D-Fructose 6-phosphate + Ammonium in the cytosol. Glucosamine-6-phosphate deaminase (EC 3.5.99.6), encoded by nagB.
- N-Acetyl-D-mannosamine 6-phosphate <-> N-Acetyl-D-glucosamine 6-phosphate in the cytosol. N-acetylmannosamine 6-phosphate epimerase (EC 5.1.3.9), encoded by nanE.
- Cytidine + H2O -> Cytosine + D-Ribose in the cytosol. Cytidine hydrolase (EC 3.2.2.3, 3.2.2.8), encoded by rihB or rihA or rihC.
- 2-Oxoglutarate + O2 + Taurine -> Aminoacetaldehyde + CO2 + H+ + Sulfite + Succinate in the cytosol. Taurine dioxygenase (EC 1.14.11.17), encoded by tauD.
- 2-Deoxy-D-ribose 1-phosphate <-> 2-Deoxy-D-ribose 5-phosphate in the cytosol. Phosphopentomutase 2 (deoxyribose) (EC 5.4.2.7), encoded by deoB.
- 2-Deoxy-D-ribose 5-phosphate -> Acetaldehyde + Glyceraldehyde 3-phosphate in the cytosol. Deoxyribose-phosphate aldolase (EC 4.1.2.4), encoded by deoC.
- N-Acetylneuraminate -> N-Acetyl-D-mannosamine + Pyruvate in the cytosol. N-Acetylneuraminate lyase (EC 4.1.3.3), encoded by nanA.
- N-Acetyl-D-mannosamine + ATP -> N-Acetyl-D-mannosamine 6-phosphate + ADP + H+ in the cytosol. N-acetyl-D-mannosamine kinase (EC 2.7.1.60), encoded by nanK.
- D-Glucarate -> 5-Dehydro-4-deoxy-D-glucarate + H2O in the cytosol. Glucarate dehydratase (EC 4.2.1.40), encoded by gudX or gudD.
- 5-Dehydro-4-deoxy-D-glucarate -> 2-Hydroxy-3-oxopropanoate + Pyruvate in the cytosol. 5-dehydro-4-deoxyglucarate aldolase (EC 4.1.2.20), encoded by garL.
- Hydroxypyruvate <-> 2-Hydroxy-3-oxopropanoate in the cytosol. Hydroxypyruvate isomerase (EC 5.3.1.22), encoded by hyi.
- H+ + NADH + O2 + Phenylpropanoate -> Cis-3-(3-carboxyethyl)-3,5-cyclohexadiene-1,2-diol + NAD+ in the cytosol. Phenylpropanoate Dioxygenase (EC 1.14.12.19), encoded by hcaD and hcaE and hcaC and hcaF.
- Cis-3-(3-carboxyethyl)-3,5-cyclohexadiene-1,2-diol + NAD+ -> 3-(2,3-Dihydroxyphenyl)propanoate + H+ + NADH in the cytosol. 2,3-dihydroxyphenylpropionate dehydrogenase (EC 1.3.1.87), encoded by hcaB.
- Arbutin 6-phosphate + H2O -> D-Glucose 6-phosphate + Hydroquinone in the cytosol. Arbutin 6-phosphate glucohydrolase (EC 3.2.1.86), encoded by bglA or bglB or ascB.
- 3-hydroxycinnamic acid + H+ + NADH + O2 -> 2,3-dihydroxicinnamic acid + H2O + NAD+ in the cytosol. 3-hydroxycinnamate hydroxylase (EC 1.14.13.127), encoded by mhpA.
- 6 H2O + Myo-Inositol hexakisphosphate -> Myo-Inositol + 6 Phosphate in the periplasm. Phytase (periplasm), encoded by appA.
- H2O + Trehalose -> 2 D-Glucose in the periplasm. Alpha,alpha-trehalase (periplasm) (EC 3.2.1.28), encoded by treA.
- D-Malate + NAD+ -> CO2 + NADH + Pyruvate in the cytosol. Malate decarboxylating oxidoreductase (decarboxylating) (EC 1.1.1.83), encoded by dmlA.
- L-Lyxose -> L-Xylulose in the cytosol. Lyxose isomerase (EC 5.3.1.-), encoded by rhaA.
- ATP + L-Xylulose -> ADP + H+ + L-Xylulose 5-phosphate in the cytosol. L-xylulokinase (EC 2.7.1.53), encoded by araB or lyxK.
- Beta D-Galactose -> D-Galactose in the periplasm. Aldose-1-epimerase (EC 5.1.3.3), encoded by galM.
- H2O + UDPgalactose -> Alpha-D-Galactose 1-phosphate + 2 H+ + UMP in the periplasm. UDPgalactose pyrophosphohydrolase (EC 3.6.1.45), encoded by ushA.
- Alpha-D-Galactose 1-phosphate + H2O -> D-Galactose + Phosphate in the periplasm. D-galactose 1-phosphatase (EC 3.1.3.94), encoded by agp.
- H2O + UDP-N-acetyl-D-glucosamine -> N-Acetyl-D-glucosamine 1-phosphate + 2 H+ + UMP in the periplasm. UDP-N-acetyl-D-glucosamine pyrophosphohydrolase (periplasm) (EC 3.6.1.45), encoded by ushA.
- N-Acetyl-D-glucosamine 1-phosphate + H2O -> N-Acetyl-D-glucosamine + Phosphate in the periplasm. N-acetyl-D-glucosamine 1-phosphatase (periplasm) (EC 3.1.3.10), no gene assigned.
- H2O + UDP-N-acetyl-D-galactosamine -> N-Acetyl-D-galactosamine 1-phosphate + 2 H+ + UMP in the periplasm. UDP-N-acetyl-D-galactosamine pyrophosphohydrolase (periplasm) (EC 3.6.1.45), encoded by ushA.
- N-Acetyl-D-galactosamine 1-phosphate + H2O -> N-Acetyl-D-galactosamine + Phosphate in the periplasm. N-acetyl-D-galactosamine 1-phosphatase (periplasm) (EC 3.1.3.10), no gene assigned.
- H2O + UDP-D-glucuronate -> D-Glucuronate 1-phosphate + 2 H+ + UMP in the periplasm. UDP-D-glucuronate pyrophosphohydrolase (periplasm), encoded by ushA.
- D-Glucuronate 1-phosphate + H2O -> D-Glucuronate + Phosphate in the periplasm. Glucuronate 1-phosphate phosphatase (periplasm), no gene assigned.
- 2,3-diaminopropionate + H2O -> 2 Ammonium + Pyruvate in the cytosol. 2,3-diaminopropionate amonnia lyase (EC 4.3.1.15), encoded by ygeX.
- H2O + Lactose -> D-Galactose + D-Glucose in the periplasm. B-galactosidase (EC 3.2.1.23, 3.2.1.108), encoded by bglX.
- D Arabinose <-> D-Ribulose in the cytosol. L-fucose isomerase (EC 5.3.1.3), encoded by fucI.
- H2O + Alpha-D-Ribose 5-phosphate -> Phosphate + D-Ribose in the periplasm. Ribose 5-phosphate phosphatase, encoded by aphA or phoA.
- ATP + Alpha-D-Ribose 1-phosphate -> ADP + H+ + D-Ribose 1,5-bisphosphate in the cytosol. Ribose 1-phosphokinase, no gene assigned.
- ATP + D-Ribose 1,5-bisphosphate -> ADP + 5-Phospho-alpha-D-ribose 1-diphosphate in the cytosol. Ribose-1,5-bisphosphokinase (EC 2.7.4.23), encoded by phnN.
- 1,4-alpha-D-glucan -> Maltohexaose in the cytosol. Alpha-amylase, encoded by amyA.
- 1,4-alpha-D-glucan -> Maltohexaose in the periplasm. Alpha-amylase (periplasm), encoded by malS.
- H2O + Uridine -> D-Ribose + Uracil in the cytosol. Uridine hydrolase (EC 3.2.2.3), encoded by rihB or rihA or rihC.
- D-Allose + ATP -> ADP + D-Allose 6-phosphate + H+ in the cytosol. Allose kinase (EC 2.7.1.55), encoded by alsK.
- D-Allose 6-phosphate <-> Allulose 6-phosphate in the cytosol. Allose 6-phosphate isomerase (EC 5.3.1.6), encoded by rpiB.
- H+ + D-Lactaldehyde + NADPH -> (R)-Propane-1,2-diol + NADP+ in the cytosol. Propane-1,2-diol:NADP+ 1-oxidoreductase (EC 1.1.1), encoded by yahK.
- D-Galactarate -> 5-Dehydro-4-deoxy-D-glucarate + H2O in the cytosol. Galactarate dehydratase (EC 4.2.1.42), encoded by garD.
- 2,5-diketo-D-gluconate + H+ + NADH -> 5-Dehydro-D-gluconate + NAD+ in the cytosol. 2,5-diketo-D-gluconate reductase (NADH), encoded by ghrB.
- Glycerol 2-phosphate + H2O -> Glycerol + Phosphate in the periplasm. Glycerol 2-phosphate phosphatase (periplasmic) (EC 3.1.3.19), encoded by aphA or phoA.
- H2O + UDPglucose -> D-Glucose 1-phosphate + 2 H+ + UMP in the periplasm. UDPglucose pyrophosphohydrolase (EC 3.6.1.8, 3.6.1.45, 3.6.1.9), encoded by ushA.
- H2O + NADP+ + Propanal -> 2 H+ + NADPH + Propionate (n-C3:0) in the cytosol. Aldehyde dehydrogenase (propanal, NADP), encoded by aldB or ahr or yqhD.
- D-Galactonate -> 2-Dehydro-3-deoxy-D-galactonate + H2O in the cytosol. Galactonate dehydratase (EC 4.2.1.140, 4.2.1.6), encoded by dgoD.
- 2-Dehydro-3-deoxy-D-galactonate + ATP -> 2-Dehydro-3-deoxy-D-galactonate 6-phosphate + ADP + H+ in the cytosol. 2-dehydro-3-deoxygalactonokinase (EC 2.7.1.58, 2.7.1.178), encoded by dgoK.
- 2 Deoxy D glucose 6 phosphate + H2O -> 2 Deoxy D glucose + Phosphate in the cytosol. 2 deoxyglucose 6 phosphatase (EC 3.1.3.68), encoded by yigL or hxpB or hxpA or cof.
- 2-Oxobutanoate + CoA -> Formate + Propanoyl-CoA in the cytosol. 2-Oxobutanoate formate lyase (EC 2.3.1.54), encoded by ((pflA and pflB) and grcA) or (pflA and pflB) or (pflA and tdcE).
- Formyl-CoA(4-) + Oxalate <-> Formate + Oxalyl-CoA in the cytosol. Formyl-CoA Transferase (EC 2.8.3.16), encoded by frc.
- H+ + Oxalyl-CoA -> CO2 + Formyl-CoA(4-) in the cytosol. Oxalyl-CoA decarboxylase (EC 4.1.1.8), encoded by oxc.
- 6-Phospho-beta-D-glucosyl-(1,4)-D-glucose + H2O -> D-Glucose 6-phosphate + D-Glucose in the cytosol. 6-phospho-beta-glucosidase, encoded by chbF or ascB or bglB.
- D-tartrate -> H2O + Oxaloacetate in the cytosol. D(-)-tartrate dehydratase (EC 4.2.1.81), encoded by fumB.
- Psicoselysine <-> Fructoselysine in the cytosol. Fructoselysine 3-epimerase, encoded by frlC.
- ATP + Fructoselysine -> ADP + Fructoselysine Phosphate + H+ in the cytosol. Fructoselysine Kinase, encoded by frlD.
- L-Galactonate + NAD+ -> H+ + NADH + D-Tagaturonate in the cytosol. L-galactonate oxidoreductase (EC 1.1.1.), encoded by lgoD.
- Cyclic diguanosine monophosphate + H2O -> 5-Phosphoguanylyl(3->5)guanosine + H+ in the cytosol. 3,5-cyclic-nucleotide phosphodiesterase, encoded by pdeF or dosP or pdeH or pdeR or pdeL.
- H2O + NAD+ + Phenylacetaldehyde <-> 2 H+ + NADH + Phenylacetic acid in the cytosol. Aldehyde dehydrogenase (phenylacetaldehyde, NAD) (EC 1.2.1.5, 1.2.1.39), encoded by feaB.
- ATP + CoA + Phenylacetic acid -> AMP + Phenylacetyl-CoA + Diphosphate in the cytosol. Phenylacetate-CoA ligase (EC 6.2.1.30), encoded by paaK.
- H2O + Phenylacetyl-CoA -> CoA + H+ + Phenylacetic acid in the cytosol. Phenylacetyl-CoA thioesterase, encoded by paaI.
- H+ + NADPH + O2 + Phenylacetyl-CoA -> H2O + NADP+ + Ring 1,2-epoxyphenylacetyl-CoA in the cytosol. Ring 1,2-phenylacetyl-CoA epoxidase (NADPH), encoded by paaD and paaA and paaE and paaB and paaC.
- Ring 1,2-epoxyphenylacetyl-CoA <-> 2-oxepin-2(3H)-ylideneacetyl-CoA in the cytosol. Ring 1,2-epoxyphenylacetyl-CoA isomerase (oxepin-CoA forming), encoded by paaG.
- 2-oxepin-2(3H)-ylideneacetyl-CoA + 2 H2O + NADP+ -> 3-oxo-5,6-dehydrosuberyl-CoA + 2 H+ + NADPH in the cytosol. Oxepin-CoA hydrolase/ 3-oxo-5,6-dehydrosuberyl-CoA semialdehyde dehydrogenase (NADP+), encoded by paaZ.
- 3-oxo-5,6-dehydrosuberyl-CoA + CoA -> 2,3-dehydroadipyl-CoA + Acetyl-CoA in the cytosol. 3-oxo-5,6-dehydrosuberyl-CoA thiolase (EC 2.3.1.223), encoded by paaJ and paaG.
- 2,3-dehydroadipyl-CoA + H2O <-> (3S)-3-Hydroxyadipyl-CoA in the cytosol. 2,3-dehydroadipyl-CoA hydratase (EC 4.2.1.17), encoded by paaF.
- (3S)-3-Hydroxyadipyl-CoA + NAD+ <-> H+ + NADH + 3-Oxoadipyl-CoA in the cytosol. 3-hydroxyadipyl-CoA dehydrogenase (NAD+) (EC 1.1.1.35, 1.1.1.157), encoded by paaH.
- Acetoacetate + Acetyl-CoA -> Acetoacetyl-CoA + Acetate in the cytosol. Acetyl-CoA:acetoacetyl-CoA transferase (EC 2.8.3.9, 2.8.3.8), encoded by (atoA and atoD) or ydiF.
- Acetyl-CoA + Hexanoate (n-C6:0) -> Acetate + Hexanoyl-CoA (n-C6:0CoA) in the cytosol. Acetyl-CoA:hexanoate-CoA transferase (EC 2.8.3.8), encoded by atoA and atoD.
- D-Xylonate <-> 2-dehydro-3-deoxy-D-arabinonate + H2O in the cytosol. D-xylonate dehydratase, encoded by yagF or yjhG.
- H2O + 1-O-methyl-Beta-D-glucuronate -> D-Glucuronate + Methanol in the cytosol. 1-O-Methyl-Beta-D-glucuronidase, encoded by uidA.
- Myo-Inositol + O2 <-> D-Glucuronate + H2O + H+ in the cytosol. Myo-Inositol:oxygen oxidoreductase (EC 1.13.99.1), encoded by yhiJ.
- 3-Hydroxypropanal + H+ + NADPH <-> 1,3-Propanediol + NADP+ in the cytosol. 1,3-propanediol dehydrogenase, encoded by yqhD.
- Glycerol 2-phosphate + H2O -> Glycerol + Phosphate in the cytosol. Glycerol-2-phosphate phosphatase (EC 3.1.3.19), encoded by suhB.
- 2-hydroxyethyldisulfide + 2 Reduced glutathione -> Oxidized glutathione + 2 Mercaptoethanol in the cytosol. 2-hydroxyethyldisulfide reductase, encoded by yghU or yfcG.
- Cholate c + NAD+ -> 3?,12?-dihydroxy-7-oxo-5?-cholan-24-oate + H+ + NADH in the cytosol. 7-?-hydroxysteroid dehydrogenase, encoded by hdhA.
- Phenylhydantoin + H2O -> Phenylureidoacetic acid in the cytosol. Phenylhydantoinase, encoded by hyuA.
- 6,7-Dihydropteridine + 3 H+ + NADPH -> NADP+ + 5,6,7,8-tetrahydropteridine in the cytosol. Dihydropteridine reductase (EC 1.5.1.34), encoded by nfsB.
- 6,7-Dihydropteridine + 3 H+ + NADH -> NAD+ + 5,6,7,8-tetrahydropteridine in the cytosol. Dihydropteridine reductase (NADH) (EC 1.5.1.34), encoded by nfsB.
- 3,4-dihydroxyphenylacetyl-CoA + H2O -> 3-4-Dihydroxyphenylacetate + CoA + H+ in the cytosol. Hydroxyphenylacetyl-CoA thioesterase, encoded by paaI.
- Diacetylchitobiose-6-phosphate + H2O -> Acetate + N-monoacetylchitobiose 6'-phosphate in the cytosol. Chito-oligosaccharide mono-deacetylase, encoded by chbG.
- H2O + N-monoacetylchitobiose 6'-phosphate -> N-Acetyl-D-glucosamine 6-phosphate + D-Glucosamine in the cytosol. Monoacetylchitobiose-6-phosphate hydrolase, encoded by chbF.
- Curcumin + H+ + NADPH -> Dihydrocurcumin + NADP+ in the cytosol. NADPH-dependent curcumin reductase, encoded by curA.
- Dihydrocurcumin + H+ + NADPH -> NADP+ + Tetrahydrocurcumin in the cytosol. NADPH-dependent dihydrocurcumin reductase, encoded by curA.
- D-Erythrose 4-phosphate + H2O -> D-erythrose + Phosphate in the cytosol. Erythrose-4-phosphate phosphatase, encoded by ybiV or hxpA or yqaB or yigL or hxpB.
- H2O + D-Ribulose 5-phosphate -> Phosphate + D-Ribulose in the cytosol. Ribulose-5-Phosphate Phosphatase, encoded by hxpA.
- 3-Phosphohydroxypyruvate + H2O -> Hydroxypyruvate + Phosphate in the cytosol. 3-phosphohydroxypyruvate phosphatase, encoded by nudL.
- H+ + Hydroxypyruvate + NADPH -> (R)-Glycerate + NADP+ in the cytosol. Hydroxypyruvate reductase (NADPH) (EC 1.1.1.79, 1.1.1.81), encoded by ghrA or ghrB.
- H+ + Hydroxypyruvate + NADH -> (R)-Glycerate + NAD+ in the cytosol. Hydroxypyruvate reductase (NADH) (EC 1.1.1.26, 1.1.1.29, 1.1.1.81), encoded by ghrA or ghrB.
- L-rhamnonate <-> H2O + 2-dehydro-3-deoxy-L-rhamnonate in the cytosol. L-rhamnonate dehydratase, encoded by rhmD.
- H2O + 1-(?-D-sulfoquinovosyl)glycerol -> Glycerol + Sulphoquinovose in the cytosol. Sulfoquinovosidase, encoded by yihQ.
- Sulphoquinovose -> 6-deoxy-6-sulphofructose in the cytosol. Sulfoquinovose isomerase, encoded by yihS.
- ATP + 6-deoxy-6-sulphofructose -> ADP + H+ + 6-deoxy-6-sulphofructose 1-phosphate in the cytosol. 6-deoxy-6-sulfofructose kinase, encoded by yihV.
- 6-deoxy-6-sulphofructose 1-phosphate -> Dihydroxyacetone phosphate + Sulpholactaldehyde in the cytosol. 6-deoxy-6-sulfofructose-1-phosphate aldolase, encoded by yihT.
- H+ + NADH + Sulpholactaldehyde -> 2,3-Dihydroxypropane-1-sulfonate + NAD+ in the cytosol. 3-sulfolactaldehyde reductase, encoded by yihU.
- ATP + Methylphosphonic acid -> Adenine + ?-D-ribose-1-methylphosphonate-5-triphosphate in the cytosol. ?-D-ribose 1-methylphosphonate 5-triphosphate synthase, encoded by phnL and phnH and phnI and phnG.
- H2O + ?-D-ribose-1-methylphosphonate-5-triphosphate -> H+ + Diphosphate + ?-D-ribose-1-methylphosphonate 5-phosphate in the cytosol. RPnTP hydrolase, encoded by phnM.
- ?-D-ribose-1-methylphosphonate 5-phosphate -> Methane + 5-phospho-?-D-ribose 1,2-cyclic phosphate in the cytosol. Carbon-phosphorous lyase, encoded by phnJ.
- H2O + 5-phospho-?-D-ribose 1,2-cyclic phosphate -> H+ + D-Ribose 1,5-bisphosphate in the cytosol. 5-phospho-?-D-ribosyl 1,2-cyclic phosphate phosphodiesterase, encoded by phnP.
- D-Fructose 1-phosphate + H2O -> D-Fructose + Phosphate in the cytosol. D-fructose 1-phosphate phosphatase, encoded by yqaB or hxpA or ybiV or yidA.
- 3-Hydroxypropanal + H2O + NAD+ -> 3-Hydroxypropanoate + 2 H+ + NADH in the cytosol. 3-Hydroxypropanal Dehydrogenase, encoded by puuC.
- 2-hydroxycyclohepta-1,4,6-triene-1-carboxyl-CoA + H2O -> 2-hydroxycyclohepta-1,4,6-triene-1-carboxylate + CoA in the cytosol. 2-hydroxycyclohepta-1,4,6-triene-1-carboxyl-CoA thioesterase, encoded by paaY.
- Gamma-glutamyl-gamma aminobutyric acid + H2O -> 4-Aminobutanoate + L-Glutamate in the cytosol. Gamma-glutamyl-gamma-aminobutyric acid hydrolase (EC 3.5.1.94), encoded by puuD.
- ATP + L-Glutamate + Putrescine -> ADP + Gamma-glutamyl-putrescine + H+ + Phosphate in the cytosol. Gamma glutamyl putrescine synthase (EC 6.3.1.11), encoded by puuA.
- Gamma-glutamyl-putrescine + H2O + O2 -> Gamma-glutamyl-gamma-butyraldehyde + Hydrogen peroxide + Ammonium in the cytosol. Gamma glutamyl putrescine oxidase, encoded by puuB.
- Gamma-glutamyl-gamma-butyraldehyde + H2O + NADP+ <-> Gamma-glutamyl-gamma aminobutyric acid + 2 H+ + NADPH in the cytosol. Gamma-glutamyl-gamma aminobutyric acid dehydrogenase (EC 1.2.1.-), encoded by puuC.

Genes: manA, araB, xylB, rbsK, glpK, deoB, kdsD, gutQ, glcD, glcE, glcF, nagB, aldB, yqhD, yghA, ybbO, ahr, rhaA, araD, ulaF, sgbE, ttdB, ttdA, garL, galT, uxuA, uxaA, uxaC, kdgK, xylA, cpsG, galE, lacZ, treC, ybiV, umpH, hcaD, hcaE, hcaC, hcaF, hcaB, mak, fucO, adhP, adhE, rhaD, srlD, pfkA, gatD, atoA, atoD, ydiF, kbaZ, kbaY, gatZ, gatY, uxuB, uxaB, gph, ghrB, dhaK, dhaM, ptsI, ptsH, dhaL, dgoA, rihC, idnD, ghrA, nagA, yqaB, pgm, ycjU, fruK, ulaD, sgbH, ulaE, sgbU, yiaK, otsB, malZ, dkgA, dkgB, araA, mtlD, gpsA, melA, fucI, fucK, ygbL, fucA, acs, prpE, mhpD, mhpE, mhpA, scpC, gldA, nanK, ulaG, mhpB, prpB, mhpC, pta, mngB, allD, nanE, murQ, rihB, rihA, prpC, tdcD, tauD, malQ, malP, nanA, gudX, gudD, aldA, dgoK, bglA, bglB, ascB, paaK, appA, otsA, deoC, treF, treA, maa, dmlA, glxR, garR, puuD, frlD, puuC, galM, ushA, ygeX, bglX, aphA, phoA, phnN, amyA, malS, puuA, hxpB, yidA, yigL, lyxK, hxpA, frlB, agp, rpiB, alsK, alsE, yahK, gntK, idnK, rhaB, garD, scpB, prpD, galK, dgoD, puuB, hyi, cof, acnB, pflA, pflB, grcA, tdcE, chbF, fumB, frlC, oxc, lgoD, pdeF, dosP, pdeH, pdeR, pdeL, paaG, paaZ, paaF, feaB, scpA, yagF, yjhG, yjhH, yagE, yieH, uidA, yihS, yihT, suhB, yghU, yfcG, hdhA, hyuA, paaI, nfsB, yhdH, chbG, idnO, curA, yfaU, kduD, yihV, yihU, phnJ, yhiJ, nudL, rhmD, yihQ, phnL, phnH, phnI, phnG, phnM, phnP, paaY, frc, paaD, paaA, paaE, paaB, paaC, paaJ, paaH